1261058.4 (emmamglass/Gardnerella_Pangenome): Aminoacyl-tRNA biosynthesis
Organism: Gardnerella vaginalis JCP7276
17 reactions and 21 genes.
The model file names no subsystems; reactions are grouped by the subsystem or pathway that their identifiers have in BiGG, VMH, KEGG or MetaCyc, so a group may be only a fragment of its pathway.
Gene identifiers with a prefix, such as gvg:HMPREF0421_20283, appear to be sequence matches in KEGG and can belong to other species.

1. L-Methionine:tRNAMet ligase (AMP-forming), EC 6.1.1.10
   L-Methionine + tRNA(Met) + ATP <-> L-Methionyl-tRNA + PPi + AMP + H+  (cytosol)
   Genes: gvg:HMPREF0421_20283

2. L-Leucine:tRNA(Leu) ligase (AMP-forming), EC 6.1.1.4
   L-Leucine + tRNA(Leu) + ATP <-> L-Leucyl-tRNA + PPi + AMP + H+  (cytosol)
   Genes: gvg:HMPREF0421_20733

3. L-Serine:tRNA(Ser) ligase (AMP-forming), EC 6.1.1.11
   tRNA(Ser) + ATP + L-Serine <-> L-Seryl-tRNA(Ser) + PPi + AMP + 2 H+  (cytosol)
   Genes: gvg:HMPREF0421_20415

4. L-Proline:tRNA(Pro) ligase (AMP-forming), EC 6.1.1.15
   tRNA(Pro) + L-Proline + ATP <-> L-Prolyl-tRNA(Pro) + PPi + AMP + 2 H+  (cytosol)
   Genes: gvh:HMPREF9231_0633

5. Isoleucyl-tRNA synthetase, EC 6.1.1.5
   L-Isoleucine + tRNA(Ile) + ATP <-> L-Isoleucyl-tRNA(Ile) + PPi + AMP + H+  (cytosol)
   Genes: gvh:HMPREF9231_1070

6. L-Valine:tRNAVal ligase (AMP-forming), EC 6.1.1.9
   tRNA(Val) + ATP + L-Valine <-> L-Valyl-tRNA(Val) + PPi + AMP + H+  (cytosol)
   Genes: gvh:HMPREF9231_0202

7. L-Phenylalanine:tRNA(Ala) ligase (AMP-forming), EC 6.1.1.20
   L-Phenylalanine + tRNA(Phe) + ATP <-> L-Phenylalanyl-tRNA(Phe) + PPi + AMP + H+  (cytosol)
   Genes: gvh:HMPREF9231_0966 or gvh:HMPREF9231_0965

8. Glycine:tRNA(Gly) ligase (AMP-forming), EC 6.1.1.14
   tRNA(Gly) + ATP + Glycine <-> Glycyl-tRNA(Gly) + PPi + AMP + H+  (cytosol)
   Genes: gvg:HMPREF0421_20511

9. L-Threonine:tRNA(Thr) ligase (AMP-forming), EC 6.1.1.3
   tRNA(Thr) + ATP + L-Threonine <-> L-Threonyl-tRNA(Thr) + PPi + AMP + 2 H+  (cytosol)
   Genes: gvg:HMPREF0421_20690

10. L-Cysteine:tRNA(Cys) ligase (AMP-forming), EC 6.1.1.16
   tRNA(Cys) + ATP + L-Cysteine <-> L-Cysteinyl-tRNA(Cys) + PPi + AMP + H+  (cytosol)
   Genes: gvh:HMPREF9231_0399

11. L-Lysine:tRNALys ligase (AMP-forming), EC 6.1.1.6
   L-Lysine + tRNA(Lys) + ATP <-> L-Lysyl-tRNA + PPi + AMP  (cytosol)
   Genes: mul:MUL_1626 or gvg:HMPREF0421_20537

12. Arginyl-tRNA synthetase, EC 6.1.1.19
   tRNA(Arg) + ATP + L-Arginine <-> L-Arginyl-tRNA + PPi + AMP + H+  (cytosol)
   Genes: gvg:HMPREF0421_21318

13. Histidyl-tRNA synthetase, EC 6.1.1.21
   L-Histidine + tRNA(His) + ATP <-> L-Histidyl-tRNA(His) + PPi + AMP + H+  (cytosol)
   Genes: gvh:HMPREF9231_0740

14. L-Tyrosine:tRNA(Tyr) ligase (AMP-forming), EC 6.1.1.1
   tRNA(Tyr) + ATP + L-Tyrosine <-> L-Tyrosyl-tRNA(Tyr) + PPi + AMP + H+  (cytosol)
   Genes: gvg:HMPREF0421_20590

15. L-Tryptophan -tRNA(Trp) ligase (AMP-forming), EC 6.1.1.2
   L-Tryptophan + tRNA(Trp) + ATP <-> L-Tryptophanyl-tRNA(Trp) + PPi + AMP + H+  (cytosol)
   Genes: gvg:HMPREF0421_20153

16. Glu-Trna(Gln):L-Glutamine Amido-Ligase(Adp-Forming), EC 6.3.5.7
   Glu-tRNA(Gln) + H2O + ATP + L-Glutamine <-> Gln-tRNA(Gln) + ADP + Phosphate + L-Glutamate + H+  (cytosol)
   Genes: gvh:HMPREF9231_1346 or gvh:HMPREF9231_1345 or nac:AQV86_03005 or gvg:HMPREF0421_20065

17. Asp-tRNA(Asn):L-glutamine amido-ligase (ADP-forming), EC 6.3.5.6
   Asn-tRNA(Asn) + ADP + Phosphate + L-Glutamate + 2 H+ <-> Asp-tRNA(Asn) + H2O + ATP + L-Glutamine  (cytosol)
   Genes: gvh:HMPREF9231_1346 or gvh:HMPREF9231_1345 or nac:AQV86_03005 or gvg:HMPREF0421_20065

Genes: gvg:HMPREF0421_20283, gvg:HMPREF0421_20733, gvg:HMPREF0421_20415, gvh:HMPREF9231_0633, gvh:HMPREF9231_1070, gvh:HMPREF9231_0202, gvh:HMPREF9231_1346, gvh:HMPREF9231_1345, nac:AQV86_03005, gvg:HMPREF0421_20065, gvh:HMPREF9231_0966, gvh:HMPREF9231_0965, gvg:HMPREF0421_20511, gvg:HMPREF0421_20690, gvh:HMPREF9231_0399, mul:MUL_1626, gvg:HMPREF0421_20537, gvg:HMPREF0421_21318, gvh:HMPREF9231_0740, gvg:HMPREF0421_20590, gvg:HMPREF0421_20153